Purine metabolism - Arthrobacter sp. 24S4-2
KEGG pathway artz00230
Organism: Arthrobacter sp. 24S4-2 (Prokaryotes > Bacteria > Actinomycetota > Arthrobacter)
Derived from the reference map by orthology, which does not show that the pathway is active here.
Only part of this genome's gene assignments is listed here.
Class: Metabolism > Nucleotide metabolism

[De novo purine biosynthesis, PRPP + glutamine => IMP (module M00048, complete in this genome)]
1) 5-Phospho-alpha-D-ribose 1-diphosphate + L-Glutamine => 5-Phosphoribosylamine. 5-Phosphoribosylamine + Diphosphate + L-Glutamate <=> L-Glutamine + 5-Phospho-alpha-D-ribose 1-diphosphate + H2O (R01072, EC 2.4.2.14). Catalysed by amidophosphoribosyltransferase: FCN77_23545.
2) 5-Phosphoribosylamine => 5'-Phosphoribosylglycinamide. ATP + 5-Phosphoribosylamine + Glycine <=> ADP + Orthophosphate + 5'-Phosphoribosylglycinamide (R04144, EC 6.3.4.13). Catalysed by phosphoribosylamine---glycine ligase: purD (FCN77_21490).
3) 5'-Phosphoribosylglycinamide => 5'-Phosphoribosyl-N-formylglycinamide. Reaction R04325 or R06974.
4) 5'-Phosphoribosyl-N-formylglycinamide => 2-(Formamido)-N1-(5'-phosphoribosyl)acetamidine. ATP + 5'-Phosphoribosyl-N-formylglycinamide + L-Glutamine + H2O <=> ADP + Orthophosphate + 2-(Formamido)-N1-(5'-phosphoribosyl)acetamidine + L-Glutamate (R04463, EC 6.3.5.3). Catalysed by phosphoribosylformylglycinamidine synthase subunit PurS: purS (FCN77_03105); phosphoribosylformylglycinamidine synthase subunit PurQ / glutaminase: purQ (FCN77_03100); phosphoribosylformylglycinamidine synthase subunit PurL: purL (FCN77_03095).
5) 2-(Formamido)-N1-(5'-phosphoribosyl)acetamidine => Aminoimidazole ribotide. Reaction R04208.
6) Aminoimidazole ribotide => 5-Carboxyamino-1-(5-phospho-D-ribosyl)imidazole. Reaction R07404.
7) 5-Carboxyamino-1-(5-phospho-D-ribosyl)imidazole <=> 1-(5-Phospho-D-ribosyl)-5-amino-4-imidazolecarboxylate (R07405, EC 5.4.99.18). Catalysed by 5-(carboxyamino)imidazole ribonucleotide mutase: purE (FCN77_06905).
8) 1-(5-Phospho-D-ribosyl)-5-amino-4-imidazolecarboxylate <=> 1-(5'-Phosphoribosyl)-5-amino-4-(N-succinocarboxamide)-imidazole. Reaction R04591.
9) 1-(5'-Phosphoribosyl)-5-amino-4-(N-succinocarboxamide)-imidazole <=> 1-(5'-Phosphoribosyl)-5-amino-4-imidazolecarboxamide. 1-(5'-Phosphoribosyl)-5-amino-4-(N-succinocarboxamide)-imidazole <=> Fumarate + 1-(5'-Phosphoribosyl)-5-amino-4-imidazolecarboxamide (R04559, EC 4.3.2.2). Catalysed by adenylosuccinate lyase: purB (FCN77_25125).
10) 1-(5'-Phosphoribosyl)-5-amino-4-imidazolecarboxamide => 1-(5'-Phosphoribosyl)-5-formamido-4-imidazolecarboxamide. 10-Formyltetrahydrofolate + 1-(5'-Phosphoribosyl)-5-amino-4-imidazolecarboxamide <=> Tetrahydrofolate + 1-(5'-Phosphoribosyl)-5-formamido-4-imidazolecarboxamide (R04560, EC 2.1.2.3). Catalysed by phosphoribosylaminoimidazolecarboxamide formyltransferase / IMP cyclohydrolase: purH (FCN77_06390).
11) 1-(5'-Phosphoribosyl)-5-formamido-4-imidazolecarboxamide <=> IMP. IMP + H2O <=> 1-(5'-Phosphoribosyl)-5-formamido-4-imidazolecarboxamide (R01127, EC 3.5.4.10). Catalysed by phosphoribosylaminoimidazolecarboxamide formyltransferase / IMP cyclohydrolase: purH.

[Deoxyribonucleotide biosynthesis, ADP/GDP/CDP/UDP => dATP/dGTP/dCTP/dUTP (module M00053, complete in this genome)]
1) ADP => dADP. dADP + Thioredoxin disulfide + H2O <=> Thioredoxin + ADP (R02017, EC 1.17.4.1). Catalysed by ribonucleoside-diphosphate reductase alpha chain: nrdE (FCN77_15585); ribonucleoside-diphosphate reductase beta chain: nrdF (FCN77_15575).
2) dADP <=> dATP. ATP + dADP <=> ADP + dATP (R01137, EC 2.7.4.6). Catalysed by nucleoside-diphosphate kinase: FCN77_15780.
3) New starting compound: GDP => dGDP. dGDP + Thioredoxin disulfide + H2O <=> GDP + Thioredoxin (R02019, EC 1.17.4.1). Catalysed by ribonucleoside-diphosphate reductase alpha chain: nrdE; ribonucleoside-diphosphate reductase beta chain: nrdF.
4) dGDP <=> dGTP. ATP + dGDP <=> ADP + dGTP (R01857, EC 2.7.4.6). Catalysed by nucleoside-diphosphate kinase: FCN77_15780.
5) New starting compound: CDP => dCDP. dCDP + Thioredoxin disulfide + H2O <=> Thioredoxin + CDP (R02024, EC 1.17.4.1). Catalysed by ribonucleoside-diphosphate reductase alpha chain: nrdE; ribonucleoside-diphosphate reductase beta chain: nrdF.
6) dCDP => dCTP. ATP + dCDP <=> ADP + dCTP (R02326, EC 2.7.4.6). Catalysed by nucleoside-diphosphate kinase: FCN77_15780.
7) New starting compound: UDP => dUDP. dUDP + Thioredoxin disulfide + H2O <=> Thioredoxin + UDP (R02018, EC 1.17.4.1). Catalysed by ribonucleoside-diphosphate reductase alpha chain: nrdE; ribonucleoside-diphosphate reductase beta chain: nrdF.
8) dUDP => dUTP. ATP + dUDP <=> ADP + dUTP (R02331, EC 2.7.4.6). Catalysed by nucleoside-diphosphate kinase: FCN77_15780.

[Adenine ribonucleotide biosynthesis, IMP => ADP,ATP (module M00049, complete in this genome)]
1) IMP => N6-(1,2-Dicarboxyethyl)-AMP. GTP + IMP + L-Aspartate <=> GDP + Orthophosphate + N6-(1,2-Dicarboxyethyl)-AMP (R01135, EC 6.3.4.4). Catalysed by adenylosuccinate synthase: FCN77_03030.
2) N6-(1,2-Dicarboxyethyl)-AMP => AMP. N6-(1,2-Dicarboxyethyl)-AMP <=> Fumarate + AMP (R01083, EC 4.3.2.2). Catalysed by adenylosuccinate lyase: purB.
3) AMP <=> ADP. Reaction R00127 or R00333.
4) ADP <=> ATP. ATP + NDP <=> ADP + Nucleoside triphosphate (R00331, EC 2.7.4.6). Catalysed by nucleoside-diphosphate kinase: FCN77_15780.

[Guanine ribonucleotide biosynthesis, IMP => GDP,GTP (module M00050, partly present)]
1) IMP => Xanthosine 5'-phosphate. Reaction R01130.
2) Xanthosine 5'-phosphate => GMP. ATP + Xanthosine 5'-phosphate + Ammonia <=> AMP + Diphosphate + GMP (R01230, EC 6.3.5.2). Catalysed by GMP synthase (glutamine-hydrolysing): FCN77_07325, guaA (FCN77_18475). Alternatively: ATP + Xanthosine 5'-phosphate + L-Glutamine + H2O <=> AMP + Diphosphate + GMP + L-Glutamate (R01231, EC 6.3.5.2). Catalysed by GMP synthase (glutamine-hydrolysing): FCN77_07325, guaA.
3) GMP <=> GDP. Reaction R00332.
4) GDP <=> GTP. ATP + GDP <=> ADP + GTP (R00330, EC 2.7.4.6). Catalysed by nucleoside-diphosphate kinase: FCN77_15780.

[Further reactions]
Inosine <=> Hypoxanthine. Inosine + Orthophosphate <=> Hypoxanthine + alpha-D-Ribose 1-phosphate (R01863, EC 2.4.2.1). Catalysed by purine-nucleoside phosphorylase: FCN77_07285.
Urate => 5-Hydroxyisourate. Urate + Oxygen + H2O <=> 5-Hydroxyisourate + Hydrogen peroxide (R02106, EC 1.7.3.3). Catalysed by urate oxidase: pucL (FCN77_21600).
5-Hydroxyisourate => 5-Hydroxy-2-oxo-4-ureido-2,5-dihydro-1H-imidazole-5-carboxylate. 5-Hydroxyisourate + H2O <=> 5-Hydroxy-2-oxo-4-ureido-2,5-dihydro-1H-imidazole-5-carboxylate (R06601, EC 3.5.2.17). Catalysed by 5-hydroxyisourate hydrolase: uraH (FCN77_23535).
(S)-Allantoin <=> Allantoate. (S)-Allantoin + H2O <=> Allantoate (R02425, EC 3.5.2.5). Catalysed by allantoinase: allB (FCN77_22860).
Guanosine <=> Guanine. Guanosine + Orthophosphate <=> Guanine + alpha-D-Ribose 1-phosphate (R02147, EC 2.4.2.1). Catalysed by purine-nucleoside phosphorylase: FCN77_07285.
1-(5'-Phosphoribosyl)-5-amino-4-imidazolecarboxamide <=> 5-Amino-4-imidazolecarboxyamide. 1-(5'-Phosphoribosyl)-5-amino-4-imidazolecarboxamide + Diphosphate <=> 5-Amino-4-imidazolecarboxyamide + 5-Phospho-alpha-D-ribose 1-diphosphate (R04378, EC 2.4.2.7). Catalysed by adenine phosphoribosyltransferase: FCN77_08505.
Adenine => Hypoxanthine. Adenine + H2O <=> Hypoxanthine + Ammonia (R01244, EC 3.5.4.2). Catalysed by adenine deaminase: FCN77_04995.
Hypoxanthine => IMP. IMP + Diphosphate <=> Hypoxanthine + 5-Phospho-alpha-D-ribose 1-diphosphate (R01132, EC 2.4.2.8). Catalysed by hypoxanthine phosphoribosyltransferase: hpt (FCN77_00825).
Adenine <=> Deoxyadenosine. Deoxyadenosine + Orthophosphate <=> Adenine + 2-Deoxy-D-ribose 1-phosphate (R02557, EC 2.4.2.1). Catalysed by purine-nucleoside phosphorylase: FCN77_07285.
Deoxyinosine <=> Hypoxanthine. Deoxyinosine + Orthophosphate <=> Hypoxanthine + 2-Deoxy-D-ribose 1-phosphate (R02748, EC 2.4.2.1). Catalysed by purine-nucleoside phosphorylase: FCN77_07285.
AMP <=> Adenine. AMP + Diphosphate <=> Adenine + 5-Phospho-alpha-D-ribose 1-diphosphate (R00190, EC 2.4.2.7). Catalysed by adenine phosphoribosyltransferase: FCN77_08505.
Inosine => Hypoxanthine. Inosine + H2O <=> Hypoxanthine + D-Ribose (R01770, EC 3.2.2.1). Catalysed by purine nucleosidase: FCN77_09210.
Adenosine => Adenine. Adenosine + H2O <=> Adenine + D-Ribose (R01245, EC 3.2.2.1). Catalysed by purine nucleosidase: FCN77_09210.
Adenosine <=> Adenine. Adenosine + Orthophosphate <=> Adenine + alpha-D-Ribose 1-phosphate (R01561, EC 2.4.2.1). Catalysed by purine-nucleoside phosphorylase: FCN77_07285.
Xanthine => Xanthosine 5'-phosphate. Xanthosine 5'-phosphate + Diphosphate <=> Xanthine + 5-Phospho-alpha-D-ribose 1-diphosphate (R02142, EC 2.4.2.8). Catalysed by hypoxanthine phosphoribosyltransferase: hpt.
Xanthosine => Xanthine. Xanthosine + H2O <=> Xanthine + D-Ribose (R02143, EC 3.2.2.1). Catalysed by purine nucleosidase: FCN77_09210.
Xanthosine <=> Xanthine. Xanthosine + Orthophosphate <=> Xanthine + alpha-D-Ribose 1-phosphate (R02297, EC 2.4.2.1). Catalysed by purine-nucleoside phosphorylase: FCN77_07285.
Urea => HCO3- + Ammonia. Urea + 2 H2O <=> HCO3- + 2 Ammonia (R13420, EC 3.5.1.5). Catalysed by urease subunit alpha: ureC (FCN77_01305).
ATP => 3',5'-Cyclic AMP. ATP <=> 3',5'-Cyclic AMP + Diphosphate (R00089, EC 4.6.1.1). Catalysed by adenylate cyclase: FCN77_07400.
Guanosine => Guanine. Guanosine + H2O <=> Guanine + D-Ribose (R01677, EC 3.2.2.1). Catalysed by purine nucleosidase: FCN77_09210.
Guanine => GMP. GMP + Diphosphate <=> Guanine + 5-Phospho-alpha-D-ribose 1-diphosphate (R01229, EC 2.4.2.8). Catalysed by hypoxanthine phosphoribosyltransferase: hpt.
dGTP => dGMP. dGTP + H2O <=> dGMP + Diphosphate (R01855, EC 3.6.1.-). Catalysed by XTP/dITP diphosphohydrolase: rdgB (FCN77_16840).
N6-Succino-2-amino-2'-deoxyadenylate => dZMP. N6-Succino-2-amino-2'-deoxyadenylate <=> dZMP + Fumarate (R12851, EC 4.3.2.2). Catalysed by adenylosuccinate lyase: purB.
dZDP => dZTP. dZDP + ATP <=> dZTP + ADP (R12853, EC 2.7.4.6). Catalysed by nucleoside-diphosphate kinase: FCN77_15780.
Deoxyguanosine <=> Guanine. Deoxyguanosine + Orthophosphate <=> Guanine + 2-Deoxy-D-ribose 1-phosphate (R01969, EC 2.4.2.1). Catalysed by purine-nucleoside phosphorylase: FCN77_07285.
GTP => 3',5'-Cyclic GMP. GTP <=> 3',5'-Cyclic GMP + Diphosphate (R00434, EC 4.6.1.1). Catalysed by adenylate cyclase: FCN77_07400.
IDP <=> ITP. ATP + IDP <=> ADP + ITP (R00722, EC 2.7.4.6). Catalysed by nucleoside-diphosphate kinase: FCN77_15780.
ITP => IMP. ITP + H2O <=> IMP + Diphosphate (R00720, EC 3.6.1.66). Catalysed by XTP/dITP diphosphohydrolase: rdgB.
XTP => Xanthosine 5'-phosphate. XTP + H2O <=> Xanthosine 5'-phosphate + Diphosphate (R02720, EC 3.6.1.66). Catalysed by XTP/dITP diphosphohydrolase: rdgB.
dIDP <=> dITP. ATP + dIDP <=> ADP + dITP (R03530, EC 2.7.4.6). Catalysed by nucleoside-diphosphate kinase: FCN77_15780.
dITP => 2'-Deoxyinosine 5'-phosphate. dITP + H2O <=> 2'-Deoxyinosine 5'-phosphate + Diphosphate (R03531, EC 3.6.1.66). Catalysed by XTP/dITP diphosphohydrolase: rdgB.
Sulfate => Adenylyl sulfate. ATP + Sulfate <=> Diphosphate + Adenylyl sulfate (R00529, EC 2.7.7.4). Catalysed by sulfate adenylyltransferase subunit 2: cysD (FCN77_19710).

[Modules complete in this genome]
De novo purine biosynthesis, PRPP + glutamine => IMP (M00048)
Adenine ribonucleotide biosynthesis, IMP => ADP,ATP (M00049)
Deoxyribonucleotide biosynthesis, ADP/GDP/CDP/UDP => dATP/dGTP/dCTP/dUTP (M00053)
